MetaCyc:3,8-divinyl-chlorophyllide a biosynthesis I (aerobic, light-dependent) in an organism or community that the file does not name
Subsystem of Model Exported from COBRA Toolbox (emilpaulitz/PCM), a genome-scale metabolic model of an organism or community that the file does not name. It holds 6 reactions and 6 genes.

- NADPH + O2, oxygen + H+, proton + 13(1)-Hydroxy-magnesium-protoporphyrin IX 13-monomethyl ester -> 2 H2O, water + NADP+ + 13(1)-Oxo-magnesium-protoporphyrin IX 13-monomethyl ester in the chloroplast. magnesium-protoporphyrin IX monomethyl ester (oxidative) cyclase (EC 1.14.13.81), encoded by ATTsu_0_3G52430.
- 4 H+, proton + Uroporphyrinogen_III -> Coproporphyrinogen_III + 4 CO2, carbon dioxide in the chloroplast. uroporphyrinogen III decarboxylase d0 (EC 4.1.1.37), encoded by ATTsu_0_2G39600.
- O2, oxygen + 2 H+, proton + Coproporphyrinogen_III -> 2 H2O, water + Protoporphyrinogen_IX + 2 CO2, carbon dioxide in the chloroplast. coproporphyrinogen III oxidase d0 (EC 1.3.3.3), encoded by ATTsu_0_1G12370.
- 3 O2, oxygen + Protoporphyrinogen_IX -> 3 Hydrogen peroxide + Protoporphyrin in the chloroplast. protoporphyrinogen-IX:oxygen oxidoreductase (EC 1.3.3.4), encoded by ATTsu_0_4G11850.
- O2, oxygen + 2 H+, proton + Coproporphyrinogen_III -> 2 H2O, water + Protoporphyrinogen_IX + 2 CO2, carbon dioxide in the chloroplast. coproporphyrinogen III oxidase d0 (EC 1.3.3.3), encoded by ATTsu_0_4G13480.
- 4 H+, proton + Uroporphyrinogen_III -> Coproporphyrinogen_III + 4 CO2, carbon dioxide in the chloroplast. uroporphyrinogen III decarboxylase d0 (EC 4.1.1.37), encoded by ATTsu_0_3G24050.

Genes: ATTsu_0_1G12370, ATTsu_0_4G13480, ATTsu_0_3G52430, ATTsu_0_4G11850, ATTsu_0_2G39600, ATTsu_0_3G24050